One subsystem of Faecimonas_gallistercoris_corn_gapFilled_adapted (ParkinsonLab/Chicken_microbiome), a genome-scale metabolic model of an organism or community that the file does not name: 6 reactions and 1 gene.

- H2O + Dodecanoyl-ACP => H+ + ACP + ddca in the cytosol. Dodecanoyl-[acyl-carrier-protein] hydrolase (EC 3.1.2.21), encoded by k141_314_5188_3455. KEGG R04014; MetaNetX MNXR108591.
- H2O + Decanoyl-ACP => H+ + ACP + Decanoate in the cytosol. fatty-acyl-ACP hydrolase (EC 3.1.2.14), no gene assigned. KEGG R08158; MetaNetX MNXR111735.
- H2O + Myristoyl-ACP => H+ + ACP + Myristic acid in the cytosol. fatty-acyl-ACP hydrolase (EC 3.1.2.14), no gene assigned. KEGG R08159; MetaNetX MNXR111736.
- H2O + Octanoyl-ACP => H+ + ACP + octanoate in the cytosol. fatty-acyl-ACP hydrolase (EC 3.1.2.14), no gene assigned. KEGG R08157; MetaNetX MNXR111734.
- H2O + Octadecanoyl-ACP => H+ + ACP + ocdca in the cytosol. fatty-acyl-ACP hydrolase (EC 3.1.2.14), no gene assigned.
- H2O + Stearoyl-[acyl-carrier protein] => H+ + ACP + ocdca in the cytosol. RXN-9548 (EC 3.1.2.14), no gene assigned.

Subsystem: palmitoleate biosynthesis II (plants and bacteria)